A KEGG organism pathway
Organism: Cutibacterium acnes 266 (Prokaryotes > Bacteria > Actinomycetota > Cutibacterium)
Genes are placed on KEGG's reference pathway by orthology. The organism may not use every step.

## Reaction sequence 1
1) Starch => D-Glucose 1-phosphate. Starch + Orthophosphate <=> Amylose + D-Glucose 1-phosphate (R02111, EC 2.4.1.1). Catalysed by glycogen phosphorylase: glgP (PAZ_c00840); 4-alpha-glucanotransferase: malQ (PAZ_c17530); glycogen debranching enzyme: glgX (PAZ_c11640).
2) D-Glucose 1-phosphate <=> D-Glucose 6-phosphate (R08639, EC 5.4.2.2). Catalysed by phosphoglucomutase: pgm (PAZ_c11540).

## Reaction sequence 2 (genes listed for only part of it)
1) D-Glucose 1-phosphate => UDP-glucose. UTP + D-Glucose 1-phosphate <=> Diphosphate + UDP-glucose (R00289, EC 2.7.7.9). Catalysed by UTP--glucose-1-phosphate uridylyltransferase: PAZ_c05120.
2) UDP-glucose => Amylose. Reaction R00292. No gene is listed for this step.
3) From the substrate of step 1: D-Glucose 1-phosphate => ADP-glucose. ATP + D-Glucose 1-phosphate <=> Diphosphate + ADP-glucose (R00948, EC 2.7.7.27). Catalysed by glucose-1-phosphate adenylyltransferase: glgC (PAZ_c06780).
4) ADP-glucose => Amylose. Reaction R02421. No gene is listed for this step.
5) Amylose <=> Starch (R02110, EC 2.4.1.18). Catalysed by 1,4-alpha-glucan branching enzyme: glgB (PAZ_c11600).

## Further reactions
D-Glucose => D-Glucose 6-phosphate. ATP + D-Glucose <=> ADP + D-Glucose 6-phosphate (R00299, EC 2.7.1.2). Catalysed by glucokinase: glkA (PAZ_c07720).
alpha,alpha-Trehalose => D-Glucose + beta-D-Glucose 1-phosphate. alpha,alpha-Trehalose + Orthophosphate <=> D-Glucose + beta-D-Glucose 1-phosphate (R02727, EC 2.4.1.64). Catalysed by alpha,alpha-trehalose phosphorylase: PAZ_c11570.
D-Glucose 6-phosphate <=> D-Fructose 6-phosphate (R00771, EC 5.3.1.9). Catalysed by glucose-6-phosphate isomerase: pgi (PAZ_c22110).
UDP-glucose + D-Glucose 6-phosphate => alpha,alpha'-Trehalose 6-phosphate. UDP-glucose + alpha-D-Glucose 6-phosphate <=> UDP + alpha,alpha'-Trehalose 6-phosphate (R02737, EC 2.4.1.15). Catalysed by trehalose 6-phosphate synthase: otsA (PAZ_c09970).
alpha,alpha'-Trehalose 6-phosphate => alpha,alpha-Trehalose. alpha,alpha'-Trehalose 6-phosphate + H2O <=> alpha,alpha-Trehalose + Orthophosphate (R02778, EC 3.1.3.12). Catalysed by trehalose 6-phosphate phosphatase: PAZ_c09980.
alpha,alpha-Trehalose => alpha,alpha'-Trehalose 6-phosphate. alpha,alpha-Trehalose + Protein N(pi)-phospho-L-histidine <=> alpha,alpha'-Trehalose 6-phosphate + Protein histidine (R02780, EC 2.7.1.201). Catalysed by sugar PTS system EIIA component: ptsG1 (PAZ_c03140), ptsG3 (PAZ_c07230).
D-Glucose 1-phosphate + ADP-glucose => alpha-Maltose 1-phosphate. ADP-glucose + D-Glucose 1-phosphate <=> ADP + alpha-Maltose 1-phosphate (R11530, EC 2.4.1.342). Catalysed by alpha-maltose-1-phosphate synthase: PAZ_c06770.
alpha-Maltose 1-phosphate => Amylose. alpha-Maltose 1-phosphate + Amylose(n) <=> Orthophosphate + Amylose(n+2) (R09994, EC 2.4.99.16). Catalysed by starch synthase (maltosyl-transferring): glgE (PAZ_c11630).
Cellobiose => 6-Phospho-beta-D-glucosyl-(1,4)-D-glucose. Protein N(pi)-phospho-L-histidine + Cellobiose <=> Protein histidine + 6-Phospho-beta-D-glucosyl-(1,4)-D-glucose (R11172, EC 2.7.1.205). Catalysed by cellobiose PTS system EIIA component: PAZ_c11970; cellobiose PTS system EIIB component: PAZ_c11950; cellobiose PTS system EIIC component: ywbA (PAZ_c11960).
6-Phospho-beta-D-glucosyl-(1,4)-D-glucose => D-Glucose 6-phosphate + D-Glucose. 6-Phospho-beta-D-glucosyl-(1,4)-D-glucose + H2O <=> D-Glucose + D-Glucose 6-phosphate (R00839, EC 3.2.1.86). Catalysed by 6-phospho-beta-glucosidase: PAZ_c00630; 6-phospho-beta-glucosidase: bglH (PAZ_c11940).
Starch <=> Dextrin + Maltose (R02112, EC 3.2.1.1, 3.2.1.133). Catalysed by cyclomaltodextrinase / maltogenic alpha-amylase / neopullulanase: nplT (PAZ_c06270); maltose alpha-D-glucosyltransferase / alpha-amylase: treS (PAZ_c11620).
Maltose => D-Glucose. Maltose + H2O <=> 2 D-Glucose (R00028, EC 3.2.1.20). Catalysed by alpha-glucosidase: aglA1 (PAZ_c16880).
Maltose <=> alpha,alpha-Trehalose (R01557, EC 5.4.99.16). Catalysed by maltose alpha-D-glucosyltransferase / alpha-amylase: treS.
Maltose => Maltose 6'-phosphate. Protein N(pi)-phospho-L-histidine + Maltose <=> Protein histidine + Maltose 6'-phosphate (R04111, EC 2.7.1.208). Catalysed by sugar PTS system EIIA component: ptsG1, ptsG3.
Maltose => D-Glucose + Amylose. Amylose + n D-Glucose <=> n Maltose (R05196, EC 2.4.1.25). Catalysed by 4-alpha-glucanotransferase: malQ.
Maltose => alpha-Maltose 1-phosphate. ATP + Maltose <=> ADP + alpha-Maltose 1-phosphate (R09945, EC 2.7.1.175). Catalysed by maltokinase: PAZ_c11610.
Cyclomaltodextrin => Maltodextrin. Cyclomaltodextrin + H2O <=> Maltodextrin (R03122, EC 3.2.1.54). Catalysed by cyclomaltodextrinase / maltogenic alpha-amylase / neopullulanase: nplT.
Maltodextrin => Maltose. Maltodextrin + H2O <=> Maltose (R11262, EC 3.2.1.1, 3.2.1.133). Catalysed by cyclomaltodextrinase / maltogenic alpha-amylase / neopullulanase: nplT; maltose alpha-D-glucosyltransferase / alpha-amylase: treS.
Sucrose => D-Glucose + D-Fructose. Sucrose + H2O <=> D-Fructose + D-Glucose (R00801, EC 3.2.1.20). Catalysed by alpha-glucosidase: aglA1.
Sucrose => Sucrose 6-phosphate. Sucrose + Protein N(pi)-phospho-L-histidine <=> Sucrose 6-phosphate + Protein histidine (R00811, EC 2.7.1.211). Catalysed by sucrose PTS system EIIBCA or EIIBC component: PAZ_c11900.
Sucrose => D-Fructose + Amylose. Sucrose + Amylose <=> D-Fructose + Amylose (R01823, EC 2.4.1.4). Catalysed by amylosucrase: PAZ_c09350.

The pathway described above: Starch and sucrose metabolism - Cutibacterium acnes 266
KEGG pathway paw00500
Class: Metabolism > Carbohydrate metabolism

## Modules complete in this genome
Glycogen degradation, glycogen => glucose-6P (M00855)
